# Acarbose and validamycin biosynthesis - Streptomyces sp. CCM_MD2014
KEGG pathway strd00525
Organism: Streptomyces sp. CCM_MD2014 (Prokaryotes > Bacteria > Actinomycetota > Streptomyces)
Projected from a reference pathway through KEGG orthologs, so not all of it need apply to this organism.
Class: Metabolism > Biosynthesis of other secondary metabolites

Reactions
D-Glucose 1-phosphate => dTDP-glucose. dTTP + D-Glucose 1-phosphate <=> Diphosphate + dTDP-glucose (R02328, EC 2.7.7.24). Catalysed by glucose-1-phosphate thymidylyltransferase: NI25_08065.
dTDP-glucose => dTDP-4-oxo-6-deoxy-D-glucose. dTDP-glucose <=> dTDP-4-oxo-6-deoxy-D-glucose + H2O (R06513, EC 4.2.1.46). Catalysed by dTDP-glucose 4,6-dehydratase: NI25_08485, NI25_35165, NI25_08070, NI25_02400.

Compounds on the reference map, across all species
D-Glucose 1-phosphate; dTDP-glucose; dTDP-4-amino-4,6-dideoxy-D-glucose; Acarbose; dTDP-4-oxo-6-deoxy-D-glucose; Validamycin A; 2-epi-5-epi-Valiolone; 2-epi-5-epi-Valiolone 7-phosphate; 5-epi-Valiolone 7-phosphate; 5-epi-Valiolone; 2-Keto-5-epi-valiolone; Valienone; Valienone 7-phosphate; Salbostatin; Cetoniacytone A; Validoxylamine A; alpha-D-Sedoheptulopyranose 7-phosphate; Acarbose 7IV-phosphate; 5-epi-Valiolol 7-phosphate; 1-epi-Valienol 7-phosphate; 1,7-Diphospho-1-epi-valienol; NDP-1-epi-valienol 7-phosphate; dTDP-acarviose-7-phosphate; 1-epi-Valienol 1-phosphate; NDP-1-epi-valienol; Salbostatin 6'-phosphate; Validamine 7-phosphate; Validone 7-phosphate; Validoxylamine A 7'-phosphate; 2-Amino-5-epi-valiolone; 2-Aminovalienone; Cetoniacytone B; Validamycin B; Valienol 1-phosphate; GDP-valienol; Valienol 7-phosphate

Related pathways
Pentose phosphate pathway; Amino sugar and nucleotide sugar metabolism
